Plant polysaccharide degradation in Escherichia coli p0305293 9
Subsystem of AGORA2 Escherichia coli p0305293 9, a genome-scale metabolic model of Escherichia coli p0305293 9, version 2.01. It holds 3 reactions and 1 gene.

reaction | equation | compartment | EC | gene rule | PMID
a-galactosidase (melibiose) | H2O + Melibiose -> D-Galactose + D-glucose | cytosol | 3.2.1.22 | ECP03052939_RS21775 | -
a-galactosidase (stachyose) | H2O + Stachyose <-> D-Galactose + Raffinose | cytosol | 3.2.1.22 | ECP03052939_RS21775 | -
Raffinose galactohydrolase | H2O + Raffinose -> D-Galactose + Sucrose | cytosol | 3.2.1.22 | ECP03052939_RS21775 | -